One subsystem of GCA_900106755.1 (dienerlab/2026_strain_course), a genome-scale metabolic model of an organism or community that the file does not name: 90 reactions and 14 genes.

1. L-Leucine:2-oxoglutarate aminotransferase, EC 2.6.1.42
   2-Oxoglutarate + L-Leucine <=> L-Glutamate + 4MOP  (cytosol)
   Genes: FNNN01000001_1_297
   KEGG R01090; MetaNetX MNXR96229

2. L-Valine:2-oxoglutarate aminotransferase, EC 2.6.1.42
   2-Oxoglutarate + L-Valine <=> L-Glutamate + 3-Methyl-2-oxobutanoate  (cytosol)
   Genes: FNNN01000001_1_297
   KEGG R01214; MetaNetX MNXR96230

3. L-Isoleucine:2-oxoglutarate aminotransferase, EC 2.6.1.42
   2-Oxoglutarate + L-Isoleucine <=> L-Glutamate + 3MOP  (cytosol)
   Genes: FNNN01000001_1_297
   KEGG R02199; MetaNetX MNXR96228

4. (S)-3-methyl-2-oxopentanoate:NAD+ 2-oxidoreductase (CoA-methylbutanoylating), EC 1.2.1.25
   NAD + CoA + 3MOP => CO2 + NADH + 2-Methylbutyryl-CoA  (cytosol)
   Genes: FNNN01000007_1_162 or FNNN01000007_1_163
   MetaNetX MNXR102174

5. 3-methyl-2-oxobutanoate:NAD+ oxidoreductase (CoA-mehtylpropanoylating), EC 1.2.1.25
   NAD + CoA + 3-Methyl-2-oxobutanoate => CO2 + NADH + Isobutyryl-CoA  (cytosol)
   Genes: FNNN01000007_1_162 or FNNN01000007_1_163
   KEGG R01210; MetaNetX MNXR102173

6. 4-methyl-2-oxopentanoate:NAD+ oxidoreductase (CoA-mehtylpropanoylating), EC 1.2.1.25
   NAD + CoA + 4MOP => CO2 + NADH + Isovaleryl-CoA  (cytosol)
   Genes: FNNN01000007_1_162 or FNNN01000007_1_163
   KEGG R01651; MetaNetX MNXR102172

7. Dodecanoyl-[acyl-carrier protein]:malonyl-CoA C-acyltransferase(decarboxylating, oxoacyl- and enoyl-reducing), EC 2.3.1.85, 2.3.1.86
   H+ + NADH + (2E)-Dodecenoyl-[acp] => NAD + Dodecanoyl-ACP  (cytosol)
   Genes: FNNN01000009_1_146 or FNNN01000015_1_56 or FNNN01000023_1_63 or FNNN01000042_1_7
   KEGG R04724; MetaNetX MNXR109080

8. dodecanoyl-[acyl-carrier-protein]:malonyl-[acyl-carrier-protein] C-acyltransferase (decarboxylating), EC 2.3.1.85, 2.3.1.86
   H+ + Dodecanoyl-ACP + Malonyl-acyl-carrierprotein- => CO2 + 3-oxotetradecanoyl-acp + ACP  (cytosol)
   Genes: FNNN01000001_1_358 or FNNN01000006_1_136 or FNNN01000009_1_146 or FNNN01000016_1_11 or FNNN01000023_1_63 or FNNN01000042_1_7
   KEGG R04726; MetaNetX MNXR109082

9. (3R)-3-Hydroxytetradecanoyl-[acyl-carrier-protein]:NADP+ oxidoreductase, EC 2.3.1.85, 2.3.1.86
   NADP + HMA <=> H+ + NADPH + 3-oxotetradecanoyl-acp  (cytosol)
   Genes: FNNN01000009_1_146 or FNNN01000023_1_63 or FNNN01000042_1_7
   KEGG R04566; MetaNetX MNXR94944

10. Dodecanoyl-[acyl-carrier-protein] hydrolase, EC 3.1.2.21
   H2O + Dodecanoyl-ACP => H+ + ACP + ddca  (cytosol)
   Genes: FNNN01000002_1_310 or FNNN01000003_1_92 or FNNN01000019_1_39
   KEGG R04014; MetaNetX MNXR108591

11. (3R)-3-Hydroxybutanoyl-[acyl-carrier-protein] hydro-lyase, EC 4.2.1.59
   (R)-3-Hydroxybutanoyl-[acyl-carrier protein] => H2O + But-2-enoyl-[acyl-carrier protein]  (cytosol)
   Genes: FNNN01000028_1_4
   KEGG R04428; MetaNetX MNXR94886

12. Butyryl-[acyl-carrier protein]:malonyl-CoA C-acyltransferase(decarboxylating, oxoacyl- and enoyl-reducing), EC 2.3.1.85, 2.3.1.86
   H+ + NADH + But-2-enoyl-[acyl-carrier protein] => NAD + Butyryl-ACP  (cytosol)
   Genes: FNNN01000009_1_146 or FNNN01000015_1_56 or FNNN01000023_1_63 or FNNN01000042_1_7
   KEGG R04429; MetaNetX MNXR108883

13. butyryl-[acyl-carrier protein]:malonyl-[acyl-carrier-protein] C-acyltransferase (decarboxylating), EC 2.3.1.85, 2.3.1.86
   H+ + Butyryl-ACP + Malonyl-acyl-carrierprotein- => CO2 + 3-Oxohexanoyl-[acp] + ACP  (cytosol)
   Genes: FNNN01000001_1_358 or FNNN01000006_1_136 or FNNN01000009_1_146 or FNNN01000016_1_11 or FNNN01000023_1_63 or FNNN01000042_1_7
   KEGG R04952; MetaNetX MNXR109245

14. (3R)-3-Hydroxyhexanoyl-[acyl-carrier-protein]:NADP+ oxidoreductase, EC 2.3.1.85, 2.3.1.86
   NADP + D-3-Hydroxyhexanoyl-[acp] <=> H+ + NADPH + 3-Oxohexanoyl-[acp]  (cytosol)
   Genes: FNNN01000009_1_146 or FNNN01000023_1_63 or FNNN01000042_1_7
   KEGG R04953; MetaNetX MNXR94952

15. Butyryl-[acyl-carrier protein]:malonyl-CoA C-acyltransferase(decarboxylating, oxoacyl- and enoyl-reducing and thioester-hydrolysing), EC 1.3.1.10, 1.3.1.104, 1.3.1.39
   H+ + NADPH + But-2-enoyl-[acyl-carrier protein] => NADP + Butyryl-ACP  (cytosol)
   Genes: FNNN01000015_1_56
   KEGG R04430; MetaNetX MNXR108884

16. 3-hydroxyacyl-[acyl-carrier-protein] dehydratase (n-C4:0), EC 4.2.1.59
   (R)-3-Hydroxyacyl-[acyl-carrier protein] <=> H2O + But-2-enoyl-[acyl-carrier protein]  (cytosol)
   Genes: FNNN01000028_1_4

17. (3R)-3-Hydroxybutanoyl-[acyl-carrier-protein] hydro-lyase, EC 2.3.1.85, 2.3.1.86
   D-3-Hydroxyhexanoyl-[acp] <=> H2O + (2E)-Hexenoyl-[acp]  (cytosol)
   Genes: FNNN01000009_1_146 or FNNN01000023_1_63 or FNNN01000028_1_4 or FNNN01000042_1_7
   KEGG R04954; MetaNetX MNXR94887

18. Hexanoyl-[acyl-carrier protein]:malonyl-CoA C-acyltransferase(decarboxylating, oxoacyl- and enoyl-reducing), EC 2.3.1.85, 2.3.1.86
   H+ + NADH + (2E)-Hexenoyl-[acp] => NAD + Hexanoyl-ACP  (cytosol)
   Genes: FNNN01000009_1_146 or FNNN01000015_1_56 or FNNN01000023_1_63 or FNNN01000042_1_7
   KEGG R04955; MetaNetX MNXR109246

19. hexanoyl-[acyl-carrier protein]:malonyl-[acyl-carrier-protein] C-acyltransferase (decarboxylating), EC 2.3.1.85, 2.3.1.86
   H+ + Hexanoyl-ACP + Malonyl-acyl-carrierprotein- => CO2 + 3-oxooctanoyl-acp + ACP  (cytosol)
   Genes: FNNN01000001_1_358 or FNNN01000006_1_136 or FNNN01000009_1_146 or FNNN01000016_1_11 or FNNN01000023_1_63 or FNNN01000042_1_7
   KEGG R04957; MetaNetX MNXR109248

20. (3R)-3-Hydroxyoctanoyl-[acyl-carrier-protein]:NADP+ oxidoreductase, EC 2.3.1.85, 2.3.1.86
   NADP + (R)-3-Hydroxyoctanoyl-[acyl-carrier protein] <=> H+ + NADPH + 3-oxooctanoyl-acp  (cytosol)
   Genes: FNNN01000009_1_146 or FNNN01000023_1_63 or FNNN01000042_1_7
   KEGG R04536; MetaNetX MNXR94953

21. Hexanoyl-[acyl-carrier protein]:oxoacyl- and enoyl-reducing and thioester-hydrolysing), EC 2.3.1.85, 2.3.1.86
   H+ + NADPH + (2E)-Hexenoyl-[acp] => NADP + Hexanoyl-ACP  (cytosol)
   Genes: FNNN01000009_1_146 or FNNN01000015_1_56 or FNNN01000023_1_63 or FNNN01000042_1_7
   KEGG R04956; MetaNetX MNXR109247

22. (3R)-3-Hydroxypalmitoyl-[acyl-carrier-protein] hydro-lyase, EC 2.3.1.85, 2.3.1.86
   R-3-hydroxypalmitoyl-acyl-carrierprotein- <=> H2O + (2E)-Hexadecenoyl-[acp]  (cytosol)
   Genes: FNNN01000009_1_146 or FNNN01000023_1_63 or FNNN01000028_1_4 or FNNN01000042_1_7
   KEGG R04544; MetaNetX MNXR94881

23. Hexadecanoyl-[acyl-carrier protein]:malonyl-CoA C-acyltransferase(decarboxylating, oxoacyl- and enoyl-reducing), EC 2.3.1.85, 2.3.1.86
   H+ + NADH + (2E)-Hexadecenoyl-[acp] => NAD + hexadecanoyl-acp  (cytosol)
   Genes: FNNN01000009_1_146 or FNNN01000015_1_56 or FNNN01000023_1_63 or FNNN01000042_1_7
   KEGG R04969; MetaNetX MNXR109258

24. Hexadecanoyl-[acyl-carrier protein:malonyl-CoA C-acyltransferase(decarboxylating, oxoacyl- and enoyl-reducing and thioester-hydrolysing), EC 2.3.1.85, 2.3.1.86
   H+ + NADPH + (2E)-Hexadecenoyl-[acp] => NADP + hexadecanoyl-acp  (cytosol)
   Genes: FNNN01000009_1_146 or FNNN01000015_1_56 or FNNN01000023_1_63 or FNNN01000042_1_7
   KEGG R04970; MetaNetX MNXR109259

25. trans hexadecenoyl-[acp] reductase, EC 1.3.1.9
   H+ + NADH + (2E)-Hexadecenoyl-[acp] => NAD + Palmitoyl-ACP  (cytosol)
   Genes: FNNN01000015_1_56

26. trans hexadecenoyl-[acp] reductase (NADPH, B-specific), EC 1.3.1.10, 1.3.1.104, 1.3.1.39
   H+ + NADPH + (2E)-Hexadecenoyl-[acp] <=> NADP + Palmitoyl-ACP  (cytosol)
   Genes: FNNN01000015_1_56

27. (3R)-3-Hydroxybutanoyl-[acyl-carrier-protein] hydro-lyase, EC 2.3.1.85, 2.3.1.86
   (R)-3-Hydroxyoctanoyl-[acyl-carrier protein] => H2O + (2E)-Octenoyl-[acp]  (cytosol)
   Genes: FNNN01000009_1_146 or FNNN01000023_1_63 or FNNN01000028_1_4 or FNNN01000042_1_7
   KEGG R04537; MetaNetX MNXR94888

28. Octanoyl-[acyl-carrier protein]:malonyl-CoA C-acyltransferase(decarboxylating, oxoacyl- and enoyl-reducing), EC 2.3.1.85, 2.3.1.86
   H+ + NADH + (2E)-Octenoyl-[acp] => NAD + Octanoyl-ACP  (cytosol)
   Genes: FNNN01000009_1_146 or FNNN01000015_1_56 or FNNN01000023_1_63 or FNNN01000042_1_7
   KEGG R04958; MetaNetX MNXR109249

29. Octanoyl-[acyl-carrier protein]:malonyl-[acyl-carrier-protein] C-acyltransferase (decarboxylating), EC 2.3.1.85, 2.3.1.86
   H+ + Octanoyl-ACP + Malonyl-acyl-carrierprotein- => CO2 + 3-oxodecanoyl-acp + ACP  (cytosol)
   Genes: FNNN01000001_1_358 or FNNN01000006_1_136 or FNNN01000009_1_146 or FNNN01000016_1_11 or FNNN01000023_1_63 or FNNN01000042_1_7
   KEGG R04960; MetaNetX MNXR109251

30. (3R)-3-Hydroxydecanoyl-[acyl-carrier-protein]:NADP+ oxidoreductase, EC 2.3.1.85, 2.3.1.86
   H+ + NADPH + 3-oxodecanoyl-acp => NADP + (R)-3-Hydroxydecanoyl-[acyl-carrier protein]  (cytosol)
   Genes: FNNN01000009_1_146 or FNNN01000023_1_63 or FNNN01000042_1_7
   KEGG R04534; MetaNetX MNXR94941

31. (3R)-3-Hydroxybutanoyl-[acyl-carrier-protein] hydro-lyase, EC 2.3.1.85, 2.3.1.86
   (R)-3-Hydroxydecanoyl-[acyl-carrier protein] <=> H2O + (2E)-Decenoyl-[acp]  (cytosol)
   Genes: FNNN01000009_1_146 or FNNN01000023_1_63 or FNNN01000028_1_4 or FNNN01000042_1_7
   KEGG R04535; MetaNetX MNXR94876

32. Decanoyl-[acyl-carrier protein]:malonyl-CoA C-acyltransferase(decarboxylating, oxoacyl- and enoyl-reducing), EC 2.3.1.85, 2.3.1.86
   H+ + NADH + (2E)-Decenoyl-[acp] => NAD + Decanoyl-ACP  (cytosol)
   Genes: FNNN01000009_1_146 or FNNN01000015_1_56 or FNNN01000023_1_63 or FNNN01000042_1_7
   KEGG R04961; MetaNetX MNXR109252

33. Decanoyl-[acyl-carrier protein]:malonyl-[acyl-carrier-protein] C-acyltransferase (decarboxylating), EC 2.3.1.85, 2.3.1.86
   H+ + Decanoyl-ACP + Malonyl-acyl-carrierprotein- => CO2 + 3-oxododecanoyl-acp + ACP  (cytosol)
   Genes: FNNN01000001_1_358 or FNNN01000006_1_136 or FNNN01000009_1_146 or FNNN01000016_1_11 or FNNN01000023_1_63 or FNNN01000042_1_7
   KEGG R04963; MetaNetX MNXR109254

34. (3R)-3-Hydroxydodecanoyl-[acyl-carrier-protein]:NADP+ oxidoreductase, EC 2.3.1.85, 2.3.1.86
   NADP + D-3-Hydroxydodecanoyl-[acp] <=> H+ + NADPH + 3-oxododecanoyl-acp  (cytosol)
   Genes: FNNN01000009_1_146 or FNNN01000023_1_63 or FNNN01000042_1_7
   KEGG R04964; MetaNetX MNXR94942

35. fatty-acyl-ACP hydrolase, EC 3.1.2.14
   H2O + Decanoyl-ACP => H+ + ACP + Decanoate  (cytosol)
   KEGG R08158; MetaNetX MNXR111735

36. Decanoyl-[acyl-carrier protein]:malonyl-CoA C-acyltransferase(decarboxylating, oxoacyl- and enoyl-reducing and thioester-hydrolysing), EC 2.3.1.85, 2.3.1.86
   H+ + NADPH + (2E)-Decenoyl-[acp] => NADP + Decanoyl-ACP  (cytosol)
   Genes: FNNN01000009_1_146 or FNNN01000015_1_56 or FNNN01000023_1_63 or FNNN01000042_1_7
   KEGG R04962; MetaNetX MNXR109253

37. fatty-acyl-ACP hydrolase, EC 3.1.2.14
   H2O + Octanoyl-ACP => H+ + ACP + octanoate  (cytosol)
   KEGG R08157; MetaNetX MNXR111734

38. Octanoyl-[acyl-carrier protein]:malonyl-CoA C-acyltransferase(decarboxylating, oxoacyl- and enoyl-reducing and thioester-hydrolysing), EC 2.3.1.85, 2.3.1.86
   H+ + NADPH + (2E)-Octenoyl-[acp] => NADP + Octanoyl-ACP  (cytosol)
   Genes: FNNN01000009_1_146 or FNNN01000015_1_56 or FNNN01000023_1_63 or FNNN01000042_1_7
   KEGG R04959; MetaNetX MNXR109250

39. (3R)-3-Hydroxypalmitoyl-[acyl-carrier-protein] hydro-lyase, EC 2.3.1.85, 2.3.1.86
   HMA <=> H2O + (2E)-Tetradecenoyl-[acp]  (cytosol)
   Genes: FNNN01000009_1_146 or FNNN01000023_1_63 or FNNN01000028_1_4 or FNNN01000042_1_7
   KEGG R04568; MetaNetX MNXR94879

40. Tetradecanoyl-[acyl-carrier protein]:malonyl-CoA C-acyltransferase(decarboxylating, oxoacyl- and enoyl-reducing), EC 2.3.1.85, 2.3.1.86
   H+ + NADH + (2E)-Tetradecenoyl-[acp] => NAD + Myristoyl-ACP  (cytosol)
   Genes: FNNN01000009_1_146 or FNNN01000015_1_56 or FNNN01000023_1_63 or FNNN01000042_1_7
   KEGG R04966; MetaNetX MNXR109255

41. Tetradecanoyl-[acyl-carrier protein]:malonyl-[acyl-carrier-protein] C-acyltransferase (decarboxylating), EC 2.3.1.85, 2.3.1.86
   H+ + Myristoyl-ACP + Malonyl-acyl-carrierprotein- => CO2 + 3-oxohexadecanoyl-acp + ACP  (cytosol)
   Genes: FNNN01000001_1_358 or FNNN01000006_1_136 or FNNN01000009_1_146 or FNNN01000016_1_11 or FNNN01000023_1_63 or FNNN01000042_1_7
   KEGG R04968; MetaNetX MNXR109257

42. (3R)-3-Hydroxypalmitoyl-[acyl-carrier-protein]:NADP+ oxidoreductase, EC 2.3.1.85, 2.3.1.86
   NADP + R-3-hydroxypalmitoyl-acyl-carrierprotein- <=> H+ + NADPH + 3-oxohexadecanoyl-acp  (cytosol)
   Genes: FNNN01000009_1_146 or FNNN01000023_1_63 or FNNN01000042_1_7
   KEGG R04543; MetaNetX MNXR94946

43. fatty-acyl-ACP hydrolase, EC 3.1.2.14
   H2O + Myristoyl-ACP => H+ + ACP + Myristic acid  (cytosol)
   KEGG R08159; MetaNetX MNXR111736

44. Tetradecanoyl-[acyl-carrier protein]:malonyl-CoA C-acyltransferase(decarboxylating, oxoacyl- and enoyl-reducing and thioester-hydrolysing), EC 2.3.1.85, 2.3.1.86
   H+ + NADPH + (2E)-Tetradecenoyl-[acp] => NADP + Myristoyl-ACP  (cytosol)
   Genes: FNNN01000009_1_146 or FNNN01000015_1_56 or FNNN01000023_1_63 or FNNN01000042_1_7
   KEGG R04967; MetaNetX MNXR109256

45. (3R)-3-Hydroxybutanoyl-[acyl-carrier protein]:NADP+ oxidoreductase, EC 2.3.1.85, 2.3.1.86
   NADP + (R)-3-Hydroxybutanoyl-[acyl-carrier protein] <=> H+ + NADPH + Acetoacetyl-ACP  (cytosol)
   Genes: FNNN01000009_1_146 or FNNN01000023_1_63 or FNNN01000042_1_7
   KEGG R04533; MetaNetX MNXR94951

46. Acyl-[acyl-carrier-protein]:malonyl-[acyl-carrier-protein] C-acyltransferase (decarboxylating), EC 2.3.1.85, 2.3.1.86
   H+ + Malonyl-acyl-carrierprotein- + Acetyl-ACP => CO2 + Acetoacetyl-ACP + ACP  (cytosol)
   Genes: FNNN01000001_1_358 or FNNN01000006_1_136 or FNNN01000009_1_146 or FNNN01000016_1_11 or FNNN01000023_1_63 or FNNN01000042_1_7
   KEGG R04355; MetaNetX MNXR100912

47. Dodecanoyl-[acyl-carrier protein]: malonyl-CoA C-acyltransferase(decarboxylating, oxoacyl- and enoyl-reducing and thioester-hydrolysing), EC 2.3.1.85, 2.3.1.86
   H+ + NADPH + (2E)-Dodecenoyl-[acp] => NADP + Dodecanoyl-ACP  (cytosol)
   Genes: FNNN01000009_1_146 or FNNN01000015_1_56 or FNNN01000023_1_63 or FNNN01000042_1_7
   KEGG R04725; MetaNetX MNXR109081

48. 4-methyl-3-oxo-hexanoyl-ACP:NADP+ oxidoreductase, EC 1.1.1.100
   H+ + NADPH + 4-methyl-3-oxo-hexanoyl-ACP <=> NADP + 4-methyl-3-hydroxy-hexanoyl-ACP  (cytosol)

49. 6-methyl-3-oxo-octanoyl-ACP:NADP+ oxidoreductase, EC 1.1.1.100
   H+ + NADPH + 6-methyl-3-oxo-octanoyl-ACP <=> NADP + 6-methyl-3-hydroxy-octanoyl-ACP  (cytosol)

50. 8-methyl-3-oxo-decanoyl-ACP:NADP+ oxidoreductase, EC 1.1.1.100
   H+ + NADPH + 8-methyl-3-oxo-decanoyl-ACP <=> NADP + 8-methyl-3-hydroxy-decanoyl-ACP  (cytosol)

51. 10-methyl-3-oxo-dodecanoyl-ACP:NADP+ oxidoreductase, EC 1.1.1.100
   H+ + NADPH + 10-methyl-3-oxo-dodecanoyl-ACP <=> NADP + 10-methyl-3-hydroxy-dodecanoyl-ACP  (cytosol)

52. 12-methyl-3-oxo-tetra-decanoyl-ACP:NADP+ oxidoreductase, EC 1.1.1.100
   H+ + NADPH + 12-methyl-3-oxo-tetra-decanoyl-ACP <=> NADP + 12-methyl-3-hydroxy-tetra-decanoyl-ACP  (cytosol)

53. 14-methyl-3-oxo-hexa-decanoyl-ACP:NADP+ oxidoreductase, EC 1.1.1.100
   H+ + NADPH + 14-methyl-3-oxo-hexa-decanoyl-ACP <=> NADP + 14-methyl-3-hydroxy-hexa-decanoyl-ACP  (cytosol)

54. 5-methyl-3-oxo-hexanoyl-ACP:NADP+ oxidoreductase, EC 1.1.1.100
   H+ + NADPH + 5-methyl-3-oxo-hexanoyl-ACP <=> NADP + 5-methyl-3-hydroxy-hexanoyl-ACP  (cytosol)

55. 7-methyl-3-oxo-octanoyl-ACP:NADP+ oxidoreductase, EC 1.1.1.100
   H+ + NADPH + 7-methyl-3-oxo-octanoyl-ACP <=> NADP + 7-methyl-3-hydroxy-octanoyl-ACP  (cytosol)

56. 9-methyl-3-oxo-decanoyl-ACP:NADP+ oxidoreductase, EC 1.1.1.100
   H+ + NADPH + 9-methyl-3-oxo-decanoyl-ACP <=> NADP + 9-methyl-3-hydroxy-decanoyl-ACP  (cytosol)

57. 11-methyl-3-oxo-dodecanoyl-ACP:NADP+ oxidoreductase, EC 1.1.1.100
   H+ + NADPH + 11-methyl-3-oxo-dodecanoyl-ACP <=> NADP + 11-methyl-3-hydroxy-dodecanoyl-ACP  (cytosol)

58. 13-methyl-3-oxo-tetra-decanoyl-ACP:NADP+ oxidoreductase, EC 1.1.1.100
   H+ + NADPH + 13-methyl-3-oxo-tetra-decanoyl-ACP <=> NADP + 13-methyl-3-hydroxy-tetra-decanoyl-ACP  (cytosol)

59. 15-methyl-3-oxo-hexa-decanoyl-ACP:NADP+ oxidoreductase, EC 1.1.1.100
   H+ + NADPH + 15-methyl-3-oxo-hexa-decanoyl-ACP <=> NADP + 15-methyl-3-hydroxy-hexa-decanoyl-ACP  (cytosol)

60. 4-methyl-3-oxo-pentanoyl-ACP:NADP+ oxidoreductase, EC 1.1.1.100
   H+ + NADPH + 4-methyl-3-oxo-pentanoyl-ACP <=> NADP + 4-methyl-3-hydroxy-pentanoyl-ACP  (cytosol)

61. 6-methyl-3-oxo-heptanoyl-ACP:NADP+ oxidoreductase, EC 1.1.1.100
   H+ + NADPH + 6-methyl-3-oxo-heptanoyl-ACP <=> NADP + 6-methyl-3-hydroxy-heptanoyl-ACP  (cytosol)

62. 8-methyl-3-oxo-nonanoyl-ACP:NADP+ oxidoreductase, EC 1.1.1.100
   H+ + NADPH + 8-methyl-3-oxo-nonanoyl-ACP <=> NADP + 8-methyl-3-hydroxy-nonanoyl-ACP  (cytosol)

63. 10-methyl-3-oxo-undecanoyl-ACP:NADP+ oxidoreductase, EC 1.1.1.100
   H+ + NADPH + 10-methyl-3-oxo-undecanoyl-ACP <=> NADP + 10-methyl-3-hydroxy-undecanoyl-ACP  (cytosol)

64. 12-methyl-3-oxo-tridecanoyl-ACP:NADP+ oxidoreductase, EC 1.1.1.100
   H+ + NADPH + 12-methyl-3-oxo-tridecanoyl-ACP <=> NADP + 12-methyl-3-hydroxy-tridecanoyl-ACP  (cytosol)

65. 14-methyl-3-oxo-pentadecanoyl-ACP:NADP+ oxidoreductase, EC 1.1.1.100
   H+ + NADPH + 14-methyl-3-oxo-pentadecanoyl-ACP <=> NADP + 14-methyl-3-hydroxy-pentadecanoyl-ACP  (cytosol)

66. 3-Hydroxyoctodecanoyl-ACP:NADP+ oxidoreductase, EC 1.1.1.100
   H+ + NADPH + 3-Oxooctodecanoyl-ACP <=> NADP + 3-Hydroxyoctodecanoyl-ACP  (cytosol)

67. acyl-[acyl-carrier-protein]:NAD+ oxidoreductase, EC 1.3.1.9
   H+ + NADH + trans-2,3-Dehydroacyl-[acyl-carrier protein] => NAD + Acyl-[acyl-carrier protein]  (cytosol)
   Genes: FNNN01000015_1_56
   KEGG R01403; MetaNetX MNXR106970

68. Acyl-[acyl-carrier protein]:NADP+ oxidoreductase (A-specific), EC 1.3.1.10, 1.3.1.104, 1.3.1.39
   H+ + NADPH + trans-2,3-Dehydroacyl-[acyl-carrier protein] => NADP + Acyl-[acyl-carrier protein]  (cytosol)
   Genes: FNNN01000015_1_56
   KEGG R01404; MetaNetX MNXR106971

69. (3R)-3-Hydroxypalmitoyl-[acyl-carrier protein] hydro-lyase, EC 4.2.1.59
   R-3-hydroxypalmitoyl-acyl-carrierprotein- <=> H2O + 2-Hexadecenoyl-[acyl-carrier protein]  (cytosol)
   Genes: FNNN01000028_1_4

70. rxn07579, EC 1.3.1.9
   H+ + NADH + (2E)-Octadecenoyl-[acp] => NAD + Stearoyl-[acyl-carrier protein]  (cytosol)
   Genes: FNNN01000015_1_56
   KEGG R07765; MetaNetX MNXR111353

71. RXN-9548, EC 3.1.2.14
   H2O + Stearoyl-[acyl-carrier protein] => H+ + ACP + ocdca  (cytosol)

72. 3-oxoacyl-[acyl-carrier-protein] reductase (n-C12:1), EC 1.1.1.100
   H+ + NADPH + 3-oxo-cis-dodec-5-enoyl-[acyl-carrier protein] <=> NADP + (R)-3-hydroxy-cis-dodec-5-enoyl-[acyl-carrier protein]  (cytosol)

73. 3-hydroxyacyl-[acyl-carrier-protein] dehydratase (n-C12:1), EC 4.2.1.59
   (R)-3-hydroxy-cis-dodec-5-enoyl-[acyl-carrier protein] => H2O + trans-3-cis-5-dodecenoyl-[acyl-carrier protein]  (cytosol)
   Genes: FNNN01000028_1_4

74. enoyl-[acyl-carrier-protein] reductase (NADH) (n-C12:1), EC 1.3.1.9
   H+ + NADH + trans-3-cis-5-dodecenoyl-[acyl-carrier protein] <=> NAD + cis-dodec-5-enoyl-[acyl-carrier protein]  (cytosol)
   Genes: FNNN01000015_1_56

75. enoyl-[acyl-carrier-protein] reductase (NADPH) (n-C12:1), EC 1.3.1.10, 1.3.1.104, 1.3.1.39
   H+ + NADPH + trans-3-cis-5-dodecenoyl-[acyl-carrier protein] <=> NADP + cis-dodec-5-enoyl-[acyl-carrier protein]  (cytosol)
   Genes: FNNN01000015_1_56

76. 3-oxoacyl-[acyl-carrier-protein] reductase (n-C14:1), EC 1.1.1.100
   H+ + NADPH + 3-oxo-cis-myristol-7-eoyl-[acyl-carrier protein] <=> NADP + (R)-3-hydroxy-cis-myristol-7-eoyl-[acyl-carrier protein]  (cytosol)

77. 3-hydroxyacyl-[acyl-carrier-protein] dehydratase (n-C14:1), EC 4.2.1.59
   (R)-3-hydroxy-cis-myristol-7-eoyl-[acyl-carrier protein] => H2O + trans-3-cis-7-myristoleoyl-[acyl-carrier protein]  (cytosol)
   Genes: FNNN01000028_1_4

78. enoyl-[acyl-carrier-protein] reductase (NADH) (n-C14:1), EC 1.3.1.9
   H+ + NADH + trans-3-cis-7-myristoleoyl-[acyl-carrier protein] <=> NAD + Tetradecenoyl-ACP  (cytosol)
   Genes: FNNN01000015_1_56

79. enoyl-[acyl-carrier-protein] reductase (NADPH) (n-C14:1), EC 1.3.1.10, 1.3.1.104, 1.3.1.39
   H+ + NADPH + trans-3-cis-7-myristoleoyl-[acyl-carrier protein] <=> NADP + Tetradecenoyl-ACP  (cytosol)
   Genes: FNNN01000015_1_56

80. 3-oxoacyl-[acyl-carrier-protein] reductase (n-C16:1), EC 1.1.1.100
   H+ + NADPH + 3-oxo-cis-palm-9-eoyl-[acyl-carrier protein] <=> NADP + (R)-3-hydroxy-cis-palm-9-eoyl-[acyl-carrier protein]  (cytosol)

81. 3-hydroxyacyl-[acyl-carrier-protein] dehydratase (n-C16:1), EC 4.2.1.59
   (R)-3-hydroxy-cis-palm-9-eoyl-[acyl-carrier protein] => H2O + trans-3-cis-9-palmitoleoyl-[acyl-carrier protein]  (cytosol)
   Genes: FNNN01000028_1_4

82. enoyl-[acyl-carrier-protein] reductase (NADH) (n-C16:1), EC 1.3.1.9
   H+ + NADH + trans-3-cis-9-palmitoleoyl-[acyl-carrier protein] <=> NAD + Hexadecenoyl-ACP  (cytosol)
   Genes: FNNN01000015_1_56

83. enoyl-[acyl-carrier-protein] reductase (NADPH) (n-C16:1), EC 1.3.1.10, 1.3.1.104, 1.3.1.39
   H+ + NADPH + trans-3-cis-9-palmitoleoyl-[acyl-carrier protein] <=> NADP + Hexadecenoyl-ACP  (cytosol)
   Genes: FNNN01000015_1_56

84. 3-oxoacyl-[acyl-carrier-protein] reductase (n-C18:0), EC 1.1.1.100
   H+ + NADPH + 3-Oxooctadecanoyl-[acyl-carrier protein] <=> NADP + R-3-Hydroxyoctadecanoyl-acyl-carrierprotein-  (cytosol)

85. 3-hydroxyacyl-[acyl-carrier-protein] dehydratase (n-C18:0), EC 4.2.1.59
   R-3-Hydroxyoctadecanoyl-acyl-carrierprotein- => H2O + trans-octadec-2-enoyl-[acyl-carrier protein]  (cytosol)
   Genes: FNNN01000028_1_4
   KEGG R07764; MetaNetX MNXR94883

86. 3-oxoacyl-[acyl-carrier-protein] reductase (n-C18:1), EC 1.1.1.100
   H+ + NADPH + 3-oxo-cis-vacc-11-enoyl-[acyl-carrier protein] <=> NADP + (R)-3-hydroxy-cis-vacc-11-enoyl-[acyl-carrier protein]  (cytosol)

87. 3-hydroxyacyl-[acyl-carrier-protein] dehydratase (n-C18:1), EC 4.2.1.59
   (R)-3-hydroxy-cis-vacc-11-enoyl-[acyl-carrier protein] => H2O + trans-3-cis-11-vacceoyl-[acyl-carrier protein]  (cytosol)
   Genes: FNNN01000028_1_4

88. enoyl-[acyl-carrier-protein] reductase (NADH) (n-C18:1), EC 1.3.1.9
   H+ + NADH + trans-3-cis-11-vacceoyl-[acyl-carrier protein] <=> NAD + Octadecenoyl-ACP  (cytosol)
   Genes: FNNN01000015_1_56

89. enoyl-[acyl-carrier-protein] reductase (NADPH) (n-C18:1), EC 1.3.1.10, 1.3.1.104, 1.3.1.39
   H+ + NADPH + trans-3-cis-11-vacceoyl-[acyl-carrier protein] <=> NADP + Octadecenoyl-ACP  (cytosol)
   Genes: FNNN01000015_1_56

90. fatty-acyl-ACP hydrolase, EC 3.1.2.14
   H2O + Octadecanoyl-ACP => H+ + ACP + ocdca  (cytosol)

Subsystem: odd iso-branched-chain fatty acid biosynthesis